Reactions with no subsystem in Gallus gallus (part 3 of 3)
Subsystem of No description (dengxiao01/model_contorl), a genome-scale metabolic model of Gallus gallus. It holds 409 reactions and 277 genes.

288. mnxr167097
   hexadecanoyl-CoA + 1-hexadecanoyl-sn-glycero-3-phospho-(1'-sn-glycerol) <=> CoA + 1,2-dihexadecanoyl-sn-glycero-3-phospho-(1'-sn-glycerol)  (generic compartment 1)
   Genes: LCLAT1;AGPAT8;LYCAT;RCJMB04_5b22

289. mnxr167101, EC 2.3.1.51
   (5Z,8Z,11Z,14Z)-eicosatetraenoyl-CoA + 1-hexadecanoyl-sn-glycero-3-phospho-(1D-myo-inositol) <=> CoA + 1-hexadecanoyl-2-(5Z,8Z,11Z,14Z-eicosatetraenoyl)-sn-glycero-3-phospho-D-myo-inositol  (generic compartment 1)
   Genes: LCLAT1;AGPAT8;LYCAT;RCJMB04_5b22

290. mnxr167102
   1-hexadecanoyl-sn-glycero-3-phospho-(1D-myo-inositol) + hexadecanoyl-CoA <=> CoA + 1,2-dihexadecanoyl-sn-glycero-3-phospho-(1D-myo-inositol)  (generic compartment 1)
   Genes: LCLAT1;AGPAT8;LYCAT;RCJMB04_5b22

291. mnxr167104
   1-hexadecanoyl-sn-glycero-3-phospho-(1D-myo-inositol) + (9Z)-octadecenoyl-CoA <=> CoA + 1-hexadecanoyl-2-(9Z-octadecenoyl)-sn-glycero-3-phospho-(1D-myo-inositol)  (generic compartment 1)
   Genes: LCLAT1;AGPAT8;LYCAT;RCJMB04_5b22

292. mnxr167107
   (9Z)-octadecenoyl-CoA + 1-hexadecanoyl-sn-glycero-3-phospho-(1'-sn-glycerol) <=> CoA + 1-hexadecanoyl-2-(9Z-octadecenoyl)-sn-glycero-3-phospho-(1'-sn-glycerol)  (generic compartment 1)
   Genes: LCLAT1;AGPAT8;LYCAT;RCJMB04_5b22

293. mnxr167121
   1-hexadecanoyl-2-(9Z,12Z-octadecadienoyl)-sn-glycero-3-phosphocholine + CoA <=> 1-hexadecanoyl-sn-glycero-3-phosphocholine + (9Z,12Z)-octadecadienoyl-CoA  (generic compartment 1)
   Genes: mboat2;oact2;RCJMB04_10b24

294. mnxr167105, EC 2.3.1.51
   1-hexadecanoyl-sn-glycero-3-phospho-(1D-myo-inositol) + (9Z,12Z)-octadecadienoyl-CoA <=> CoA + 1-hexadecanoyl-2-(9Z,12Z-octadecadienoyl)-sn-glycero-3-phospho-(1D-myo-inositol)  (generic compartment 1)
   Genes: LCLAT1;AGPAT8;LYCAT;RCJMB04_5b22

295. mnxr167108
   1-hexadecanoyl-sn-glycero-3-phospho-(1'-sn-glycerol) + (9Z,12Z)-octadecadienoyl-CoA <=> CoA + 1-hexadecanoyl-2-(9Z,12Z-octadecadienoyl)-sn-glycero-3-phospho-(1'-sn-glycerol)  (generic compartment 1)
   Genes: LCLAT1;AGPAT8;LYCAT;RCJMB04_5b22

296. mnxr167279
   1-(9Z)-octadecenoyl-2-(9Z,12Z)-octadecadienoyl-sn-glycero-3-phosphate + CoA <=> 1-(9Z-octadecenoyl)-sn-glycero-3-phosphate + (9Z,12Z)-octadecadienoyl-CoA  (generic compartment 1)
   Genes: GPAT3;AGPAT9;RCJMB04_5j9

297. mnxr167275
   hexadecanoyl-CoA + 1-(9Z-octadecenoyl)-sn-glycero-3-phosphate <=> 1-(9Z)-octadecenoyl-2-hexadecanoyl-sn-glycero-3-phosphate + CoA  (generic compartment 1)
   Genes: GPAT3;AGPAT9;RCJMB04_5j9 or LCLAT1;AGPAT8;LYCAT;RCJMB04_5b22

298. mnxr167281
   tetradecanoyl-CoA + 1-(9Z-octadecenoyl)-sn-glycero-3-phosphate <=> 1-(9Z)-octadecenoyl-2-tetradecanoyl-sn-glycero-3-phosphate + CoA  (generic compartment 1)
   Genes: GPAT3;AGPAT9;RCJMB04_5j9

299. mnxr167354
   1'-[1,2-diacyl-sn-glycero-3-phospho],3'-[1-acyl,2-(9Z,12Z)-octadecadienoyl-sn-glycero-3-phospho]-glycerol + CoA <=> 1'-[1,2-diacyl-sn-glycero-3-phospho],3'-[1-acyl-sn-glycero-3-phospho]-glycerol + (9Z,12Z)-octadecadienoyl-CoA  (generic compartment 1)
   Genes: LCLAT1;AGPAT8;LYCAT;RCJMB04_5b22

300. mnxr167340
   (9Z)-octadecenoyl-CoA + 1'-[1,2-diacyl-sn-glycero-3-phospho],3'-[1-acyl-sn-glycero-3-phospho]-glycerol <=> 1'-[1,2-diacyl-sn-glycero-3-phospho],3'-[1-acyl,2-(9Z)-octadecenoyl-sn-glycero-3-phospho]-glycerol + CoA  (generic compartment 1)
   Genes: LCLAT1;AGPAT8;LYCAT;RCJMB04_5b22

301. mnxr167492
   octanoyl-CoA + 1'-[1,2-diacyl-sn-glycero-3-phospho],3'-[1-acyl-sn-glycero-3-phospho]-glycerol <=> 1'-[1,2-diacyl-sn-glycero-3-phospho],3'-[1-acyl,2-octanoyl-sn-glycero-3-phospho]-glycerol + CoA  (generic compartment 1)
   Genes: LCLAT1;AGPAT8;LYCAT;RCJMB04_5b22

302. mnxr167494
   hexadecanoyl-CoA + 1'-[1,2-diacyl-sn-glycero-3-phospho],3'-[1-acyl-sn-glycero-3-phospho]-glycerol <=> 1'-[1,2-diacyl-sn-glycero-3-phospho],3'-[1-acyl,2-hexadecanoyl-sn-glycero-3-phospho]-glycerol + CoA  (generic compartment 1)
   Genes: LCLAT1;AGPAT8;LYCAT;RCJMB04_5b22

303. mnxr167495
   (5Z,8Z,11Z,14Z)-eicosatetraenoyl-CoA + 1'-[1,2-diacyl-sn-glycero-3-phospho],3'-[1-acyl-sn-glycero-3-phospho]-glycerol <=> 1'-[1,2-diacyl-sn-glycero-3-phospho],3'-[1-acyl,2-(5Z,8Z,11Z,14Z)-eicosatetraenoyl-sn-glycero-3-phospho]-glycerol + CoA  (generic compartment 1)
   Genes: LCLAT1;AGPAT8;LYCAT;RCJMB04_5b22

304. mnxr167357
   1'-[1-acyl-2-(9Z,12Z)-octadecadienoyl-sn-glycero-3-phospho],3'-[1-acyl,2-hydroxy-sn-glycero-3-phospho]-glycerol + CoA <=> 1',3'-bis-[1-acyl-sn-glycero-3-phospho]-glycerol + (9Z,12Z)-octadecadienoyl-CoA  (generic compartment 1)
   Genes: LCLAT1;AGPAT8;LYCAT;RCJMB04_5b22

305. mnxr167341
   (9Z)-octadecenoyl-CoA + 1',3'-bis-[1-acyl-sn-glycero-3-phospho]-glycerol <=> 1'-[1-acyl-2-(9Z)-octadecenoyl-sn-glycero-3-phospho],3'-[1-acyl,2-hydroxy-sn-glycero-3-phospho]-glycerol + CoA  (generic compartment 1)
   Genes: LCLAT1;AGPAT8;LYCAT;RCJMB04_5b22

306. mnxr167358
   hexadecanoyl-CoA + 1',3'-bis-[1-acyl-sn-glycero-3-phospho]-glycerol <=> 1'-[1-acyl-2-hexadecanoyl-sn-glycero-3-phospho],3'-[1-acyl,2-hydroxy-sn-glycero-3-phospho]-glycerol + CoA  (generic compartment 1)
   Genes: LCLAT1;AGPAT8;LYCAT;RCJMB04_5b22

307. mnxr167493
   octanoyl-CoA + 1',3'-bis-[1-acyl-sn-glycero-3-phospho]-glycerol <=> 1'-[1-acyl-2-octanoyl-sn-glycero-3-phospho],3'-[1-acyl,2-hydroxy-sn-glycero-3-phospho]-glycerol + CoA  (generic compartment 1)
   Genes: LCLAT1;AGPAT8;LYCAT;RCJMB04_5b22

308. mnxr167496
   (5Z,8Z,11Z,14Z)-eicosatetraenoyl-CoA + 1',3'-bis-[1-acyl-sn-glycero-3-phospho]-glycerol <=> 1'-[1-acyl-2-(5Z,8Z,11Z,14Z)-eicosatetraenoyl-sn-glycero-3-phospho],3'-[1-acyl,2-hydroxy-sn-glycero-3-phospho]-glycerol + CoA  (generic compartment 1)
   Genes: LCLAT1;AGPAT8;LYCAT;RCJMB04_5b22

309. mnxr167125
   (9Z)-octadecenoyl-CoA + 1-hexadecanoyl-sn-glycero-3-phosphoethanolamine <=> CoA + 1-hexadecanoyl-2-(9Z-octadecenoyl)-sn-glycero-3-phosphoethanolamine  (generic compartment 1)
   Genes: mboat2;oact2;RCJMB04_10b24

310. mnxr167152, EC 2.7.8.22
   CDP-choline + 1-O-(1Z-alkenyl)-2-acyl-sn-glycerol <=> CMP + 1-O-(1Z-alkenyl)-2-acyl-sn-glycero-3-phosphocholine  (generic compartment 1)
   Genes: CEPT1;RCJMB04_11l7

311. mnxr167274
   1-(9Z,12Z,15Z)-octadecatrienoyl-sn-glycero-3-phosphate + (9Z)-octadecenoyl-CoA <=> 1-(9Z,12Z,15Z)-octadecatrienoyl-2-(9Z)-octadecenoyl-sn-glycero-3-phosphate + CoA  (generic compartment 1)
   Genes: GPAT3;AGPAT9;RCJMB04_5j9 or LCLAT1;AGPAT8;LYCAT;RCJMB04_5b22

312. mnxr167283
   1-(6Z,9Z,12Z-octadecatrienoyl)-sn-glycero-3-phosphate + (9Z)-octadecenoyl-CoA <=> (6Z,9Z,12Z)-octadecatrienoyl-2-(9Z)-octadecenoyl-sn-glycero-3-phosphate + CoA  (generic compartment 1)
   Genes: GPAT3;AGPAT9;RCJMB04_5j9

313. mnxr167285
   (9Z)-octadecenoyl-CoA + 1-tetradecanoyl-sn-glycerol 3-phosphate <=> 1-tetradecanoyl-2-(9Z)-octadecenoyl-sn-glycero-3-phosphate + CoA  (generic compartment 1)
   Genes: GPAT3;AGPAT9;RCJMB04_5j9

314. mnxr167313
   1-(5Z,8Z,11Z,14Z-eicosatetraenoyl)-sn-glycero-3-phosphate + (9Z)-octadecenoyl-CoA <=> 1-(5Z,8Z,11Z,14Z)-eicosatetraenoyl-2-(9Z)-octadecenoyl-sn-glycero-3-phosphate + CoA  (generic compartment 1)
   Genes: GPAT3;AGPAT9;RCJMB04_5j9

315. mnxr167323
   (9Z)-octadecenoyl-CoA + 1-octadecanoyl-sn-glycero-3-phosphocholine <=> 1-octadecanoyl-2-(9Z-octadecenoyl)-sn-glycero-3-phosphocholine + CoA  (generic compartment 1)
   Genes: mboat2;oact2;RCJMB04_10b24

316. mnxr167324
   (9Z)-octadecenoyl-CoA + 1-octadecanoyl-sn-glycero-3-phosphoethanolamine <=> 1-octadecanoyl-2-(9Z)-octadecenoyl-sn-glycero-3-phosphoethanolamine + CoA  (generic compartment 1)
   Genes: mboat2;oact2;RCJMB04_10b24

317. mnxr167344
   (9Z)-octadecenoyl-CoA + 1-O-(1Z-alkenyl)-sn-glycero-3-phosphocholine <=> 1-O-(1Z)-alkenyl-2-(9Z)-octadecenoyl-sn-glycero-3-phosphocholine + CoA  (generic compartment 1)
   Genes: mboat2;oact2;RCJMB04_10b24

318. mnxr167345
   (9Z)-octadecenoyl-CoA + 1-O-(1Z-alkenyl)-sn-glycero-3-phosphoethanolamine <=> 1-O-(1Z)-alkenyl-2-(9Z)-octadecenoyl-sn-glycero-3-phosphoethanolamine + CoA  (generic compartment 1)
   Genes: mboat2;oact2;RCJMB04_10b24

319. mnxr167348
   (9Z)-octadecenoyl-CoA + 1-tetradecanoyl-sn-glycero-3-phospho-(1'-sn-glycerol) <=> CoA + 1-tetradecanoyl-2-(9Z-octadecenoyl)-sn-glycero-3-phospho-(1'-sn-glycerol)  (generic compartment 1)
   Genes: LCLAT1;AGPAT8;LYCAT;RCJMB04_5b22

320. mnxr167349
   (9Z)-octadecenoyl-CoA + 1-octadecanoyl-sn-glycero-3-phospho-(1'-sn-glycerol) <=> CoA + 1-octadecanoyl-2-(9Z-octadecenoyl)-sn-glycero-3-phospho-(1'-sn-glycerol)  (generic compartment 1)
   Genes: LCLAT1;AGPAT8;LYCAT;RCJMB04_5b22

321. mnxr167488
   (9Z)-octadecenoate + H(+) + di-(9Z)-octadecenoylglycerol <=> 1,2,3-tri-(9Z-octadecenoyl)-glycerol + H2O  (generic compartment 1)
   Genes: LPL

322. mnxr167797
   1-octadecanoyl-2-(5Z,8Z,11Z,14Z)-eicosatetraenoyl-sn-glycero-3-phospho-1D-myo-inositol 4-phosphate + ATP <=> H(+) + ADP + 1-octadecanoyl-2-(5Z,8Z,11Z,14Z)-eicosatetraenoyl-sn-glycero-3-phospho-1D-myo-inositol 4,5-bisphosphate  (generic compartment 1)
   Genes: PIP5K1B;RCJMB04_20j15

323. mnxr167798
   1-octadecanoyl-2-(9Z)-octadecenoyl-sn-glycero-3-phospho-1D-myo-inositol 4-phosphate + ATP <=> H(+) + ADP + 1-octadecanoyl-2-(9Z)-octadecenoyl-sn-glycero-3-phospho-1D-myo-inositol 4,5-bisphosphate  (generic compartment 1)
   Genes: PIP5K1B;RCJMB04_20j15

324. mnxr167800
   H(+) + ADP + 1-octadecanoyl-2-(5Z,8Z,11Z,14Z)-eicosatetraenoyl-sn-glycero-3-phospho-1D-myo-inositol 5-phosphate <=> ATP + 1-octadecanoyl-2-(5Z,8Z,11Z,14Z-eicosatetraenoyl)-sn-glycero-3-phospho-(1D-myo-inositol)  (generic compartment 1)
   Genes: PIP5K1B;RCJMB04_20j15

325. mnxr167801
   H(+) + ADP + 1-octadecanoyl-2-(9Z)-octadecenoyl-sn-glycero-3-phospho-1D-myo-inositol 5-phosphate <=> ATP + 1-octadecanoyl-2-(9Z)-octadecenoyl-sn-glycero-3-phospho-1D-myo-inositol  (generic compartment 1)
   Genes: PIP5K1B;RCJMB04_20j15

326. mnxr167802
   H(+) + ADP + 1-octadecanoyl-2-(9Z,12Z)-octadecadienoyl-sn-glycero-3-phospho-1D-myo-inositol 5-phosphate <=> 1-octadecanoyl-2-(9Z,12Z)-octadecadienoyl-sn-glycero-3-phospho-1D-myo-inositol + ATP  (generic compartment 1)
   Genes: PIP5K1B;RCJMB04_20j15

327. mnxr167803
   H(+) + ADP + 1,2-di(9Z,12Z)-octadecadienoyl-sn-glycero-3-phospho-1D-myo-inositol 5-phosphate <=> ATP + 1,2-di-(9Z,12Z)-octadecadienoyl-sn-glycero-3-phospho-1D-myo-inositol  (generic compartment 1)
   Genes: PIP5K1B;RCJMB04_20j15

328. mnxr167818
   1,2,3-tributanoylglycerol + H2O <=> dibutanoylglycerol + H(+) + butanoate  (generic compartment 1)
   Genes: LPL

329. mnxr167824
   (9Z)-octadecenoate + H(+) + sn-glycero-3-phospho-L-serine <=> 1-(9Z-octadecenoyl)-sn-glycero-3-phospho-L-serine + H2O  (generic compartment 1)
   Genes: ABHD12;RCJMB04_24m17

330. mnxr167305
   hexadecanoyl-CoA + 1-(9Z-octadecenoyl)-sn-glycero-3-phospho-L-serine <=> CoA + 1-(9Z)-octadecenoyl-2-hexadecanoyl-sn-glycero-3-phosphoserine  (generic compartment 1)
   Genes: mboat2;oact2;RCJMB04_10b24

331. mnxr167934
   H(+) + phosphocholine + 1-(9Z-octadecenoyl)-sn-glycerol <=> 1-(9Z-octadecenoyl)-sn-glycero-3-phosphocholine + H2O  (generic compartment 1)
   Genes: ABHD12;RCJMB04_24m17

332. mnxr167996
   hexadecanoate + H(+) + hexadecanoyl-sn-glycero-3-phosphocholine <=> 1,2-dihexadecanoyl-sn-glycero-3-phosphocholine + H2O  (generic compartment 1)
   Genes: LPL

333. mnxr168162
   1,2-dioctanoyl-sn-glycero-3-phospho-(1D-myo-inositol) + phosphate <=> 1,2-dioctanoyl-sn-glycero-3-phospho-(1-D-myo-inositol-3-phosphate) + H2O  (generic compartment 1)
   Genes: MTMR2;RCJMB04_23g22

334. mnxr168540
   hexadecanoate + H(+) + sn-glycero-3-phospho-L-serine <=> 1-hexadecanoyl-sn-glycero-3-phospho-L-serine + H2O  (generic compartment 1)
   Genes: ABHD12;RCJMB04_24m17

335. mnxr171301
   H(+) + 10-hydroxyoctadecanoate + 1-hexadecanoyl-sn-glycero-3-phospho-L-serine <=> 1-hexadecanoyl-2-(10-hydroxyoctadecanoyl)-sn-glycero-3-phospho-L-serine + H2O  (generic compartment 1)
   Genes: ABHD12;RCJMB04_24m17

336. mnxr168542
   (9Z)-octadecenoate + sn-glycero-3-phospho-(1'-sn-glycerol) + H(+) <=> 1-(9Z-octadecenoyl)-sn-glycero-3-phospho-(1'-sn-glycerol) + H2O  (generic compartment 1)
   Genes: ABHD12;RCJMB04_24m17

337. mnxr167350
   (9Z)-octadecenoyl-CoA + 1-(9Z-octadecenoyl)-sn-glycero-3-phospho-(1'-sn-glycerol) <=> CoA + 1,2-di-(9Z-octadecenoyl)-sn-glycero-3-phospho-(1'-sn-glycerol)  (generic compartment 1)
   Genes: LCLAT1;AGPAT8;LYCAT;RCJMB04_5b22

338. mnxr168543
   (9Z)-octadecenoate + sn-glycero-3-phospho-1D-myo-inositol + H(+) <=> 1-(9Z-octadecenoyl)-sn-glycero-3-phospho-(1D-myo-inositol) + H2O  (generic compartment 1)
   Genes: ABHD12;RCJMB04_24m17

339. mnxr168549, EC 2.7.4.6
   ATP + a 2'-deoxyribonucleoside 5'-diphosphate <=> ADP + a 2'-deoxyribonucleoside 5'-triphosphate  (generic compartment 1)
   Genes: AK1 or CMPK;CMPK1;RCJMB04_11f2 or NDK_CHICK

340. mnxr166212, EC 2.7.7.31, 2.7.7.49, 2.7.7.7
   DNA(n) + a 2'-deoxyribonucleoside 5'-triphosphate <=> DNA(n+1) + diphosphate  (generic compartment 1)
   Genes: POLG;POLG1 or POL or DNTT;TDT

341. mnxr168550, EC 3.6.1.9
   diphosphate + a 2'-deoxyribonucleoside 5'-phosphate <=> a 2'-deoxyribonucleoside 5'-triphosphate + H2O  (generic compartment 1)
   Genes: ITPA

342. mnxr168813
   triphosphate + a 2'-deoxyribonucleoside <=> a 2'-deoxyribonucleoside 5'-triphosphate + H2O  (generic compartment 1)
   Genes: SAMHD1;RCJMB04_17d8

343. mnxr168564
   oxidized [electron-transfer flavoprotein] + a 2,3-saturated acyl-CoA <=> reduced [electron-transfer flavoprotein] + a (2E)-enoyl-CoA  (generic compartment 1)
   Genes: ACAD11;RCJMB04_33j3

344. mnxr169017
   oxidized [electron-transfer flavoprotein] + docosanoyl-CoA <=> reduced [electron-transfer flavoprotein] + (2E)-docosenoyl-CoA  (generic compartment 1)
   Genes: ACAD11;RCJMB04_33j3

345. mnxr169018
   oxidized [electron-transfer flavoprotein] + tetracosanoyl-CoA <=> reduced [electron-transfer flavoprotein] + (2E)-tetracosenoyl-CoA  (generic compartment 1)
   Genes: ACAD11;RCJMB04_33j3

346. mnxr169019
   oxidized [electron-transfer flavoprotein] + eicosanoyl-CoA <=> reduced [electron-transfer flavoprotein] + (2E)-eicosenoyl-CoA  (generic compartment 1)
   Genes: ACAD11;RCJMB04_33j3

347. mnxr169166
   oxidized [electron-transfer flavoprotein] + hexacosanoyl-CoA <=> reduced [electron-transfer flavoprotein] + (2E)-hexacosenoyl-CoA  (generic compartment 1)
   Genes: ACAD11;RCJMB04_33j3

348. mnxr169167
   oxidized [electron-transfer flavoprotein] + tricosanoyl-CoA <=> reduced [electron-transfer flavoprotein] + (2E)-tricosenoyl-CoA  (generic compartment 1)
   Genes: ACAD11;RCJMB04_33j3

349. mnxr168581, EC 2.7.11.30
   L-threonyl-[receptor-protein] + ATP <=> O-phospho-L-threonyl-[receptor-protein] + ADP  (generic compartment 1)
   Genes: ATVR1 [ACVR1] or ACVR2A or ACVR2B or BMPR1B or TGFBR2

350. mnxr168711
   1,2-dioctanoyl-sn-glycero-3-phospho-(1D-myo-inositol-5-phosphate) + phosphate <=> 1,2-dioctanoyl-sn-glycero-3-phospho-(1D-myo-inositol-3,5-bisphosphate) + H2O  (generic compartment 1)
   Genes: MTMR2;RCJMB04_23g22

351. mnxr168743, EC 4.2.1.134
   a (3R)-3-hydroxyacyl-CoA <=> a very-long-chain (2E)-enoyl-CoA + H2O  (generic compartment 1)
   Genes: HACD3;PTPLAD1;RCJMB04_3b6

352. mnxr168853
   tetradecanoyl-CoA + propanoyl-CoA <=> 3-oxo-2-methylhexadecanoyl-CoA + CoA  (generic compartment 1)
   Genes: SCP2

353. mnxr168913, EC 2.7.11.1, 2.7.11.11, 2.7.11.12, 2.7.11.13, 2.7.11.17, 2.7.11.21, 2.7.11.22, 2.7.11.24, 2.7.11.25, 2.7.12.1, 2.7.12.2
   L-threonyl-[protein] + ATP <=> O-phospho-L-threonyl-[protein] + ADP  (generic compartment 1)
   Genes: BRAF;RMIL or CDK1;CDC2 or CDK9;RCJMB04_9p8 or CHEK1;CHK1 or CSNK2A1 or CSK22_CHICK or DSTYK;RIPK5 or DYRK2;RCJMB04_23i19 or MASTL;GW;GWL or ILK;ILK1;ILK2 or CSNK1A1 or CSNK1E;DBT;RCJMB04_5k10 or CSNK1G1;RCJMB04_16d5 or CAMK2D;RCJMB04_10k21 or RPS6KA5;RCJMB04_14g1 or RPS6KA;RSK or LIMK1 or LIMK2;LIMK or MAPK6;RCJMB04_5i17 or MAPK9;JNK2 or MOS or MAP2K2;MEK2;MKK2;PRKMK2 or PRKDC;XRCC7 or RAF1;MIL or SGK1;SGK or SIK2;QIK;SNF1LK2 or STK10 or STK11 or STK40 or STK4;RCJMB04_17i1 or TAOK3;KFC;RCJMB04_21d18 or ULK3;RCJMB04_18b17

354. mnxr168975, EC 3.1.3.16
   L-threonyl-[protein] + phosphate <=> O-phospho-L-threonyl-[protein] + H2O  (generic compartment 1)
   Genes: NFI1;NIF or DUSP29;DUPD1 or DUSP4;MKP2 or EYA1 or PPP1CB or PPP2CA or SSU72;RCJMB04_16f24 or UBLCP1;RCJMB04_17j14

355. mnxr168983
   pseudouridine in 5S rRNA <=> uridine in 5S rRNA  (generic compartment 1)
   Genes: DKC1;RCJMB04_17p9

356. mnxr169165
   a neolactoside IV(2)-alpha-Fuc-nLc4Cer(d18:1(4E)) + N-acetyl-alpha-D-galactosamine <=> a neolactoside IV(3)-alpha-GalNAc,IV(2)-alpha-Fuc-nLc4Cer(d18:1(4E)) + H2O  (generic compartment 1)
   Genes: NAGA

357. mnxr169211
   N-acetyl-alpha-D-galactosamine + globoside Gb4Cer <=> globoside IV3GalNAc-Gb4Cer + H2O  (generic compartment 1)
   Genes: NAGA

358. mnxr169354
   N-acetyl-alpha-D-galactosamine + a neolactoside IV(2)-alpha-Fuc-nLc4Cer(d18:0) <=> a neolactoside IV(3)-alpha-GalNAc,IV(2)-alpha-Fuc-nLc4Cer(d18:0) + H2O  (generic compartment 1)
   Genes: NAGA

359. mnxr169642
   2-glyceryl-prostaglandin D2 <=> 2-glyceryl-prostaglandin H2  (generic compartment 1)
   Genes: HPGDS;GSTS;PGDS;PTGDS2

360. mnxr169670
   (9Z)-octadecenoate + L-glutamine <=> N-(9Z-octadecenoyl)-L-glutamine + H2O  (generic compartment 1)
   Genes: PM20D1;RCJMB04_8d17

361. mnxr169671
   L-leucine + (9Z)-octadecenoate <=> N-(9Z-octadecenoyl)-L-leucine + H2O  (generic compartment 1)
   Genes: PM20D1;RCJMB04_8d17

362. mnxr169809, EC 3.6.1.71
   phospho-5'-(DNA) + AMP <=> adenosine-5'-diphospho-5'-(DNA) + H2O  (generic compartment 1)
   Genes: APTX

363. mnxr169810, EC 3.6.1.71
   adenosine-5'-diphospho-5'-(ribonucleotide)-(DNA) + H2O <=> 5'-phospho-(ribonucleotide)-(DNA) + AMP  (generic compartment 1)
   Genes: APTX

364. mnxr169812, EC 3.6.1.72
   (DNA)-3'-diphospho-5'-guanosine + H2O <=> (DNA)-3'-phosphate + GMP  (generic compartment 1)
   Genes: APTX

365. mnxr169893, EC 2.7.1.183
   3-O-(N-acetyl-beta-D-galactosaminyl-(1->3)-N-acetyl-beta-D-glucosaminyl-(1->4)-alpha-D-mannosyl)-L-seryl-[protein] + ATP <=> 3-O-(N-acetyl-beta-D-galactosaminyl-(1->3)-N-acetyl-beta-D-glucosaminyl-(1->4)-6-O-phospho-alpha-D-mannosyl)-L-seryl-[protein] + ADP  (generic compartment 1)
   Genes: POMK;SGK196;RCJMB04_34j1

366. mnxr169896, EC 2.7.1.183
   3-O-(N-acetyl-beta-D-galactosaminyl-(1->3)-N-acetyl-beta-D-glucosaminyl-(1->4)-alpha-D-mannosyl)-L-threonyl-[protein] + ATP <=> 3-O-(N-acetyl-beta-D-galactosaminyl-(1->3)-N-acetyl-beta-D-glucosaminyl-(1->4)-6-O-phospho-alpha-D-mannosyl)-L-threonyl-[protein] + ADP  (generic compartment 1)
   Genes: POMK;SGK196;RCJMB04_34j1

367. mnxr170128, EC 3.1.1.96
   glycyl-tRNA(Ala) + H2O <=> tRNA(Ala) + glycine  (generic compartment 1)
   Genes: DTD2

368. mnxr166338, EC 1.4.4.2
   N(6)-lipoyl-L-lysyl-[glycine-cleavage complex H protein] + glycine <=> (R)-N(6)-(S(8)-aminomethyldihydrolipoyl)-L-lysyl-[glycine-cleavage complex H protein] + CO2  (generic compartment 1)
   Genes: GLDC

369. mnxr169661
   (9Z)-octadecenoate + glycine <=> N-(9Z-octadecenoyl)glycine + H2O  (generic compartment 1)
   Genes: PM20D1;RCJMB04_8d17

370. mnxr194202
   (5Z,8Z,11Z,14Z)-eicosatetraenoate + glycine <=> N-(5Z,8Z,11Z,14Z)-eicosatetraenoyl-glycine + H2O  (generic compartment 1)
   Genes: PM20D1;RCJMB04_8d17

371. mnxr170162, EC 2.7.11.18
   L-threonyl-[myosin light chain] + ATP <=> O-phospho-L-threonyl-[myosin light chain] + ADP  (generic compartment 1)
   Genes: MYLK [Mylk]

372. mnxr170183, EC 3.1.3.53
   L-threonyl-[myosin light chain] + phosphate <=> O-phospho-L-threonyl-[myosin light chain] + H2O  (generic compartment 1)
   Genes: PPP1CB

373. mnxr170240
   CDP-choline + 1,2-dioctanoyl-sn-glycerol <=> CMP + H(+) + 1,2-dioctanoyl-sn-glycero-3-phosphocholine  (generic compartment 1)
   Genes: CEPT1;RCJMB04_11l7

374. mnxr170241
   CDP-choline + 1,2-didecanoyl-sn-glycerol <=> CMP + H(+) + 1,2-didecanoyl-sn-glycero-3-phosphocholine  (generic compartment 1)
   Genes: CEPT1;RCJMB04_11l7

375. mnxr170261
   CDP-choline + 1-hexadecanoyl-2-(4Z,7Z,10Z,13Z,16Z,19Z-docosahexaenoyl)-sn-glycerol <=> CMP + H(+) + 1-hexadecanoyl-2-(4Z,7Z,10Z,13Z,16Z,19Z-docosahexaenoyl)-sn-glycero-3-phosphocholine  (generic compartment 1)
   Genes: CEPT1;RCJMB04_11l7 or CHPT1;RCJMB04_34i2

376. mnxr170264
   CDP-choline + 1-octadecanoyl-2-(5Z,8Z,11Z,14Z-eicosatetraenoyl)-sn-glycerol <=> CMP + H(+) + 1-octadecanoyl-2-(5Z,8Z,11Z,14Z-eicosatetraenoyl)-sn-glycero-3-phosphocholine  (generic compartment 1)
   Genes: CHPT1;RCJMB04_34i2

377. mnxr170266
   CDP-choline + 1-O-hexadecyl-2-(5Z,8Z,11Z,14Z-eicosatetraenoyl)-sn-glycerol <=> CMP + H(+) + 1-O-hexadecyl-2-(5Z,8Z,11Z,14Z)-eicosatetraenoyl-sn-glycero-3-phosphocholine  (generic compartment 1)
   Genes: CEPT1;RCJMB04_11l7

378. mnxr170316, EC 2.7.1.78
   5'-end-(RNA) + ADP <=> 5'-dephospho-(RNA) + ATP  (generic compartment 1)
   Genes: CLP1;RCJMB04_17f4

379. mnxr170483
   9-cis-retinol <=> 11-cis-retinol  (generic compartment 1)
   Genes: DEGS1;DES1;RCJMB04_22e12

380. mnxr151234, EC 3.1.1.64
   hexadecanoate + 11-cis-retinol + H(+) <=> all-trans-retinyl hexadecanoate + H2O  (generic compartment 1)
   Genes: RPE65

381. mnxr170482
   11-cis-retinol <=> 13-cis-retinol  (generic compartment 1)
   Genes: DEGS1;DES1;RCJMB04_22e12

382. mnxr170611
   GDP + 1,2-dihexadecanoyl-sn-glycero-3-phospho-(1D-myo-inositol-4,5-bisphosphate) + H(+) <=> GTP + 1,2-dihexadecanoyl-sn-glycero-3-phospho-(1D-myo-inositol-5-phosphate)  (generic compartment 1)
   Genes: PIP4K2A;PIP5K2A;RCJMB04_33l24

383. mnxr170616
   1,2-dihexadecanoyl-sn-glycero-3-phospho-(1D-myo-inositol-4,5-bisphosphate) + H(+) + ADP <=> 1,2-dihexadecanoyl-sn-glycero-3-phospho-(1D-myo-inositol-5-phosphate) + ATP  (generic compartment 1)
   Genes: PIP4K2A;PIP5K2A;RCJMB04_33l24

384. mnxr170632, EC 2.4.2.42
   3-O-(beta-D-glucosyl)-L-seryl-[EGF-like domain protein] + UDP-alpha-D-xylose <=> 3-O-[alpha-D-xylosyl-(1->3)-beta-D-glucosyl]-L-seryl-[EGF-like domain protein] + UDP  (generic compartment 1)
   Genes: GXYLT1;GLT8D3;RCJMB04_10i5

385. mnxr171263
   5-amino-1-(5-phospho-beta-D-ribosyl)imidazole-4-carboxamide + 10-formyldihydrofolate <=> 5-formamido-1-(5-phospho-D-ribosyl)imidazole-4-carboxamide + 7,8-dihydrofolate  (generic compartment 1)
   Genes: ATIC;PURH

386. mnxr171299
   H(+) + 9,10-epoxyoctadecanoate + 1-octadecanoyl-sn-glycero-3-phosphoserine <=> 1-octadecanoyl-2-(9,10-epoxyoctadecanoyl)-sn-glycero-3-phospho-L-serine + H2O  (generic compartment 1)
   Genes: ABHD12;RCJMB04_24m17

387. mnxr171300
   H(+) + 10-hydroxyoctadecanoate + 1-octadecanoyl-sn-glycero-3-phosphoserine <=> 1-octadecanoyl-2-(10-hydroxyoctadecanoyl)-sn-glycero-3-phospho-L-serine + H2O  (generic compartment 1)
   Genes: ABHD12;RCJMB04_24m17

388. mnxr171941, EC 2.5.1.151
   cob(I)alamin--[alkylcobalamin reductase] + S-methyl glutathione <=> apo--[alkylcobalamin reductase] + glutathione + methylcob(III)alamin  (generic compartment 1)
   Genes: MMACHC;RCJMB04_8d5

389. mnxr167863, EC 2.5.1.151
   cob(I)alamin--[alkylcobalamin reductase] + an S-substituted glutathione <=> apo--[alkylcobalamin reductase] + glutathione + an R-cob(III)alamin  (generic compartment 1)
   Genes: MMACHC;RCJMB04_8d5

390. mnxr171942, EC 2.5.1.151
   cob(I)alamin--[alkylcobalamin reductase] + S-adenosylglutathione <=> apo--[alkylcobalamin reductase] + adenosylcob(III)alamin + glutathione  (generic compartment 1)
   Genes: MMACHC;RCJMB04_8d5

391. mnxr165804, EC 2.5.1.18
   RX + glutathione <=> a halide anion + an S-substituted glutathione  (generic compartment 1)
   Genes: GST5_CHICK or GSTA3 [GSTA1_CHICK] or GSTA2 [GSTA2_CHICK] or GSTA3 [GSTA3_CHICK] or GSTM2 or GSTT1 or HPGDS;GSTS;PGDS;PTGDS2

392. mnxr166173, EC 3.1.2.6
   glutathione + a 2-hydroxy carboxylate <=> an S-(2-hydroxyacyl)glutathione + H2O  (generic compartment 1)
   Genes: HAGH;RCJMB04_31d24

393. mnxr191572, EC 4.2.1.3
   citrate <=> D-threo-isocitrate  (generic compartment 1)
   Genes: ACO1;IREB1

394. mnxr192056
   (2E)-hexadecenoyl-CoA + H2O <=> (3R)-hydroxyhexadecanoyl-CoA  (generic compartment 1)
   Genes: HACD3;PTPLAD1;RCJMB04_3b6

395. mnxr194208
   N-(4Z,7Z,10Z,13Z,16Z,19Z-docosahexaenoyl)-L-phenylalanine + H2O <=> (4Z,7Z,10Z,13Z,16Z,19Z)-docosahexaenoate + L-phenylalanine  (generic compartment 1)
   Genes: PM20D1;RCJMB04_8d17

396. mnxr166021, EC 6.1.1.20
   tRNA(Phe) + ATP + L-phenylalanine <=> diphosphate + AMP + L-Phenylalanyl-tRNA(Phe)  (generic compartment 1)
   Genes: FARSA;FARSLA;RCJMB04_16g22

397. mnxr169657
   (9Z)-octadecenoate + L-phenylalanine <=> N-(9Z-octadecenoyl)-L-phenylalanine + H2O  (generic compartment 1)
   Genes: PM20D1;RCJMB04_8d17

398. mnxr169660
   (5Z,8Z,11Z,14Z)-eicosatetraenoate + L-phenylalanine <=> N-(5Z,8Z,11Z,14Z-eicosatetraenoyl)-L-phenylalanine + H2O  (generic compartment 1)
   Genes: PM20D1;RCJMB04_8d17

399. mnxr194206
   hexadecanoate + L-phenylalanine <=> N-hexadecanoyl-L-phenylalanine + H2O  (generic compartment 1)
   Genes: PM20D1;RCJMB04_8d17

400. mnxr194209
   (9Z)-octadecenoate + L-asparagine <=> N-(9Z-octadecenoyl)-L-asparagine + H2O  (generic compartment 1)
   Genes: PM20D1;RCJMB04_8d17

401. mnxr194211
   (9Z)-octadecenoate + L-methionine <=> N-(9Z-octadecenoyl)-L-methionine + H2O  (generic compartment 1)
   Genes: PM20D1;RCJMB04_8d17

402. mnxr194219
   (9Z)-octadecenoate + L-tryptophan <=> N-(9Z-octadecenoyl)-L-tryptophan + H2O  (generic compartment 1)
   Genes: PM20D1;RCJMB04_8d17

403. mnxr194221
   (9Z)-octadecenoate + L-tyrosine <=> N-(9Z-octadecenoyl)-L-tyrosine + H2O  (generic compartment 1)
   Genes: PM20D1;RCJMB04_8d17

404. mnxr194223
   L-lysine + (9Z)-octadecenoate <=> N-(9Z-octadecenoyl)-L-lysine + H2O  (generic compartment 1)
   Genes: PM20D1;RCJMB04_8d17

405. mnxr194631, EC 4.2.99.18
   phospho-5'-(DNA) + (DNA)-3'-(deoxyribonucleoside 5'-phosphate)-(2,3-dehydro-2,3-deoxyribose 5'-phosphate) <=> (DNA)-(deoxyribonucleoside 5'-phosphate)-(deoxyribose 5'-phosphate)-(deoxyribonucleoside 5'-phosphate)  (generic compartment 1)
   Genes: NTHL1

406. mnxr194649
   L-cysteinyl-[protein] + S-nitroso-L-cysteinyl-[GAPDH] <=> L-cysteinyl-[GAPDH] + S-nitroso-L-cysteinyl-[protein]  (generic compartment 1)
   Genes: GAPDH;GAPD

407. reac80699395
   [protein]-peptidylproline (omega=0) <=> [protein]-peptidylproline (omega=180)  (generic compartment 1)
   Genes: PPIB or PPIL3;RCJMB04_4l15

408. mnxr165831, EC 2.8.2.20
   L-tyrosyl-[protein] + 3'-phosphoadenylyl sulfate <=> O-sulfo-L-tyrosine-[protein] + adenosine 3',5'-bisphosphate  (generic compartment 1)
   Genes: TPST2;RCJMB04_17p1

409. mnxr170755
   6-sulfo-alpha-D-glucosaminyl-[heparan sulfate](n) + adenosine 3',5'-bisphosphate <=> alpha-D-glucosaminyl-[heparan sulfate](n) + 3'-phosphoadenylyl sulfate  (generic compartment 1)
   Genes: HS6ST1 or HS6ST2;RCJMB04_19a20